tarmodssss (hongzhonglu/AlphaGEM): Tyrosine metabolism
Organism: Saccharomyces cerevisiae S288C
10 reactions and 5 genes.

1. aldehyde dehydrogenase (tryptophol, NAD) (r_0186), EC 1.1.1.-, 1.1.1.1, 1.1.1.284
   H+ + indol-3-ylacetaldehyde + NADH -> NAD + tryptophol  (cytosol)
   Genes: O74540 or P00332
   Evidence: PMID 12702265

2. aldehyde dehydrogenase (tryptophol, NAD) (r_0187), EC 1.1.1.1
   H+ + indol-3-ylacetaldehyde + NADH -> NAD + tryptophol  (mitochondrion)
   Genes: Q09669 or P00332
   Evidence: PMID 12499363

3. formaldehyde dehydrogenase (r_0443), EC 1.1.1.-, 1.1.1.1, 1.1.1.284
   formaldehyde + glutathione + NAD -> H+ + NADH + S-formylglutathione  (cytosol)
   Genes: O74540

4. tyrosine transaminase (r_1063), EC 2.6.1.39, 2.6.1.57
   3-(4-hydroxyphenyl)pyruvate + L-glutamate <-> 2-oxoglutarate + L-tyrosine  (cytosol)
   Genes: O14192
   Evidence: PMID 9491082, 9491083

5. tyrosine transaminase (r_1065), EC 2.6.1.1
   3-(4-hydroxyphenyl)pyruvate + L-glutamate -> 2-oxoglutarate + L-tyrosine  (compartment p)
   Genes: O42652

6. acid phosphatase / phosphotransferase (r_4368)
   H2O + O(4)-phospho-L-tyrosine -> L-tyrosine + phosphate  (cytosol)
   Note: added after the Biolog update (PR #149); rhea:30863;O(4)-phospho-L-tyrosine_P Source

7. 4-Hydroxyphenylpyruvate:oxygen oxidoreductase (hydroxylating,decarboxylating) (r_4485), EC 1.13.11.27
   3-(4-hydroxyphenyl)pyruvate + oxygen -> carbon dioxide + homogentisate  (cytosol)
   Note: added after the Biolog update (PR #149); rhea:16189;L-tyrosine_N Source

8. Homogentisate:oxygen 1,2-oxidoreductase (decyclizing) (r_4486), EC 1.13.11.5
   oxygen + homogentisate -> H+ + 4-maleylacetoacetate  (cytosol)
   Note: added after the Biolog update (PR #149); rhea:15449;L-tyrosine_N Source

9. 4-Maleylacetoacetate cis-trans-isomerase (r_4487), EC 5.2.1.2
   4-maleylacetoacetate -> 4-fumarylacetoacetate  (cytosol)
   Note: added after the Biolog update (PR #149); rhea:14817;L-tyrosine_N Source

10. 4-fumarylacetoacetate fumarylhydrolase (r_4488), EC 3.7.1.2
   H2O + 4-fumarylacetoacetate -> fumarate + H+ + acetoacetate  (cytosol)
   Note: added after the Biolog update (PR #149); rhea:10244;L-tyrosine_N Source

Genes: O74540, P00332, Q09669, O14192, O42652